Penicillin and cephalosporin biosynthesis in Rhodospirillum rubrum (strain ATCC 11170 / NCIB 8255)
Subsystem of Path2Models BMID000000141321, a genome-scale metabolic model of Rhodospirillum rubrum (strain ATCC 11170 / NCIB 8255). It holds 2 reactions and 3 genes.
The model assigns no subsystems; reactions are grouped by the KEGG pathway of their KEGG reaction, so a group may be only a fragment of its pathway. Arrows are two-way because the pipeline did not curate directions.

- H2O + penicillin <-> 6-aminopenicillanic acid zwitterion + fatty acid anion in the intracellular. Penicillin amidohydrolase (EC 3.5.1.11), encoded by Rru_A1840 or MetaCyc_GCN1_1872_MONOMER. KEGG R02170.
- H2O + penicillin <-> penicilloic acid in the intracellular. Penicillin hydrolase (EC 3.5.2.6), encoded by Rru_A0228. KEGG R06363.

Genes: Rru_A1840, MetaCyc_GCN1_1872_MONOMER, Rru_A0228